One subsystem of Gut microbiome atlas model msp_0350, a genome-scale metabolic model of Fournierella massiliensis (metagenomic species pangenome msp_0350): 22 reactions.
The model file names no subsystems; reactions are grouped by the subsystem or pathway that their identifiers have in BiGG, VMH, KEGG or MetaCyc, so a group may be only a fragment of its pathway.

reaction | equation | compartment | EC | gene rule | PMID
UDPglucose 4-epimerase | UDP-glucose <=> UDP-galactose | cytosol | 5.1.3.2 | - | -
UDP-D-galactopyranose furanomutase | UDP-galactose <=> UDP-D-galacto-1,4-furanose | cytosol | 5.4.99.9 | - | -
UDPglucose:alpha-D-galactose-1-phosphate uridylyltransferase | UDP-glucose + D-Galactose 1-phosphate <=> UDP-galactose + Glucose-1-phosphate | cytosol | 2.7.7.12 | - | -
Galactosylglycerol galactohydrolase | H2O + Galactosylglycerol => Glycerol + Galactose | cytosol | 3.2.1.22 | - | -
D-Galactose:NAD+ 1-oxidoreductase | NADH + H+ + Galactose <=> NAD + Dulcose | cytosol | 1.1.1.21 | - | -
D-Galactose:NADP+ 1-oxidoreductase | NADPH + H+ + Galactose <=> NADP + Dulcose | cytosol | 1.1.1.21 | - | -
1-alpha-D-Galactosyl-myo-inositol galactohydrolase | H2O + Galactinol => Galactose + L-Inositol | cytosol | 3.2.1.22 | - | -
Epimelibiose galactohydrolase | H2O + Epimelibiose => Galactose + D-Mannose | cytosol | 3.2.1.22 | - | -
Melibiitol galactohydrolase | H2O + Melibiitol => Galactose + Sorbitol | cytosol | 3.2.1.22 | - | -
ATP:D-tagatose-6-phosphate 1-phosphotransferase | ATP + D-Tagatose 6-phosphate => ADP + D-Tagatose 1,6-biphosphate | cytosol | 2.7.1.11, 2.7.1.144, 2.7.1.145, 2.7.1.56 | - | -
ITP:D-Tagatose 6-phosphate 1-phosphotransferase | ITP + D-Tagatose 6-phosphate <=> IDP + D-Tagatose 1,6-biphosphate | cytosol | 2.7.1.11 | - | -
CTP:D-Tagatose 6-phosphate 1-phosphotransferase | CTP + D-Tagatose 6-phosphate => CDP + D-Tagatose 1,6-biphosphate | cytosol | 2.7.1.11 | - | -
UTP:D-Tagatose 6-phosphate 1-phosphotransferase | UTP + D-Tagatose 6-phosphate => UDP + D-Tagatose 1,6-biphosphate | cytosol | 2.7.1.11 | - | -
a-galactosidase (stachyose) | H2O + Stachyose => Galactose + Melitose | cytosol | 3.2.1.22 | - | -
Raffinose galactohydrolase | H2O + Melitose => Sucrose + Galactose | cytosol | 3.2.1.22 | - | -
alpha-D-Glucoside glucohydrolase | H2O + Sucrose => D-Glucose + D-Fructose | cytosol | 3.2.1.20, 3.2.1.26, 3.2.1.48 | - | -
Raffinose fructohydrolase | H2O + Melitose => D-Fructose + Melibiose | cytosol | 3.2.1.26 | - | -
alpha-D-Glucoside glucohydrolase | H2O + Melibiose => D-Glucose + Galactose | cytosol | 3.2.1.20, 3.2.1.22 | - | -
Stachyose fructohydrolase | H2O + Stachyose => D-Fructose + Manninotriose | cytosol | 3.2.1.26 | - | -
rxn03838 | H2O + Manninotriose => Galactose + Melibiose | cytosol | 3.2.1.22 | - | -
Protein-N(pai)-phosphohistidine:N-Acetyl-D-galactosamine | H+ + N-Acetyl-D-chondrosamine + Protein N-pros-phosphohistidine => N-Acetyl-D-galactosamine 6-phosphate + Protein histidine | cytosol | 2.7.1.69 | - | -
Protein-N(pai)-phosphohistidine:D-Galactosamine | H+ + D-Chondrosamine + Protein N-pros-phosphohistidine => D-Galactosamine 6-phosphate + Protein histidine | cytosol | 2.7.1.69 | - | -

Subsystem: Galactose metabolism